One subsystem of SRR9220443.asm1 (Gibbons-Lab/2021_microbiome_course_data), a genome-scale metabolic model of an organism or community that the file does not name: 12 reactions and 2 genes.
The model file names no subsystems; reactions are grouped by the subsystem or pathway that their identifiers have in BiGG, VMH, KEGG or MetaCyc, so a group may be only a fragment of its pathway.

1. Betaine-aldehyde dehydrogenase, EC 1.2.1.8
   Betaine aldehyde + H2O + NADP+ => Glycine betaine + 2 H+ + NADPH  (cytosol)

2. Glycine betaine demethylase
   Glycine betaine + H2O + O2 => N,N-Dimethylglycine + Formaldehyde + Hydrogen peroxide  (cytosol)
   Genes: k141_4_16

3. Dimethylglycine dehydrogenase
   N,N-Dimethylglycine + H2O + NAD+ <=> Formaldehyde + H+ + NADH + Sarcosine  (cytosol)

4. Sarcosine oxidase  tetrahydrofolate dependent
   O2 + Sarcosine + 5,6,7,8-Tetrahydrofolate => Glycine + Hydrogen peroxide + 5,10-Methylenetetrahydrofolate  (cytosol)

5. Creatinase
   Creatine cytosol + H2O => Sarcosine + Urea  (cytosol)

6. Carnitine 3 dehydrogenase
   L-Carnitine + NAD+ => 3 dehydrocarnitine + H+ + NADH  (cytosol)

7. 3 oxoacid CoA transferase  Succinyl CoA dehydrocarnitine
   3 dehydrocarnitine + Succinyl-CoA => 3 dehydrocarnitine coenzyme A + Succinate  (cytosol)

8. Glycine betaine CoA C acetyltransferase
   CoA + 3 dehydrocarnitine coenzyme A <=> Acetyl-CoA + Glycine betaine coenzyme A  (cytosol)

9. Glycine betaine CoA thioesterase
   Glycine betaine coenzyme A + H2O => CoA + Glycine betaine + H+  (cytosol)

10. Creatinine iminohydrolase
   Creatinine + H2O + H+ => N Methylhydantoin + Ammonium  (cytosol)
   Genes: k141_20_119

11. N methylhydantoinase  ATP hydrolysing
   ATP + 2 H2O + N Methylhydantoin => N Carbamoylsarcosine + ADP + 2 H+ + Phosphate  (cytosol)

12. N carbamoylsarcosine amidohydrolase
   N Carbamoylsarcosine + H2O + 2 H+ => CO2 + Ammonium + Sarcosine  (cytosol)

Subsystem: Alternate Carbon and Nitrogen source, Amines and Polyamines Metabolism